One subsystem of Andres (Talon-Jost/SynCom), a genome-scale metabolic model of an organism or community that the file does not name: 4 reactions and 1 gene.

- D-glucose-6-phosphate <=> D-fructose-6-phosphate in the cytosol. D-glucose-6-phosphate aldose-ketose-isomerase (EC 5.3.1.9), encoded by gnl_DSMZ_unitig_0_quiver_consensus_6033052_6034668. KEGG R00771; MetaNetX MNXR106678.
- beta-D-Glucose 6-phosphate <=> D-fructose-6-phosphate in the cytosol. beta-D-Glucose 6-phosphate ketol-isomerase (EC 5.3.1.9), encoded by gnl_DSMZ_unitig_0_quiver_consensus_6033052_6034668.
- D-glucose-6-phosphate <=> beta-D-Glucose 6-phosphate in the cytosol. alpha-D-Glucose 6-phosphate ketol-isomerase (EC 5.3.1.9), encoded by gnl_DSMZ_unitig_0_quiver_consensus_6033052_6034668.
- 6-O-phosphonato-alpha-D-glucopyranose <=> 6-O-phosphonato-beta-D-fructofuranose in the cytosol. alpha-D-Glucose 6-phosphate ketol-isomerase (EC 5.3.1.9), encoded by gnl_DSMZ_unitig_0_quiver_consensus_6033052_6034668.

Subsystem: sucrose biosynthesis III